Lactobacillus kisonensis F0435 (Tjmoutinho/Lactobacillus): Terpenoid backbone biosynthesis
Organism: Lentilactobacillus kisonensis F0435
10 reactions and 9 genes.
The model file names no subsystems; reactions are grouped by the subsystem or pathway that their identifiers have in BiGG, VMH, KEGG or MetaCyc, so a group may be only a fragment of its pathway.

- ATP + 4--cytidine5-diphospho-2-C-methyl-D-erythritol <=> ADP + H+ + 2-phospho-4--cytidine5-diphospho-2-C-methyl-D-erythritol in the cytosol. ATP:4-(Cytidine 5'-diphospho)-2-C-methyl-D-erythritol 2-phosphotransferase (EC 2.7.1.148), encoded by 797516_._3_._peg_._2235.
- ATP + Mevalonic acid <=> ADP + H+ + 5-phosphomevalonate in the cytosol. ATP:(R)-mevalonate 5-phosphotransferase (EC 2.7.1.36), encoded by 797516_._3_._peg_._1421 or 797516_._3_._peg_._1990.
- ATP + H+ + 5-phosphomevalonate <=> ADP + 5-diphosphomevalonate in the cytosol. ATP:(R)-5-phosphomevalonate phosphotransferase (EC 2.7.4.2), encoded by 797516_._3_._peg_._1419.
- ATP + 5-diphosphomevalonate => ADP + Phosphate + CO2 + Isopentenyldiphosphate in the cytosol. ATP:(R)-5-diphosphomevalonate carboxy-lyase (adding ATP; isopentenyl-diphosphate-forming) (EC 4.1.1.33), encoded by 797516_._3_._peg_._1420.
- Isopentenyldiphosphate <=> DMAPP in the cytosol. Isopentenyl-diphosphate delta3-delta2-isomerase (EC 5.3.3.2), encoded by 797516_._3_._peg_._1418.
- Isopentenyldiphosphate + DMAPP => PPi + H+ + Geranyldiphosphate in the cytosol. Dimethylallyl-diphosphate:isopentenyl-diphosphate (EC 2.5.1.1), encoded by 797516_._3_._peg_._1496.
- Isopentenyldiphosphate + Geranyldiphosphate => PPi + H+ + Farnesyldiphosphate in the cytosol. Geranyl-diphosphate:isopentenyl-diphosphate geranyltrans-transferase (EC 2.5.1.10), encoded by 797516_._3_._peg_._1496 or 797516_._3_._peg_._1496.
- 8 Isopentenyldiphosphate + Farnesyldiphosphate <=> 8 PPi + 8 H+ + Bactoprenyl diphosphate in the cytosol. Undecaprenyl diphosphate synthase (EC 2.5.1.31), encoded by 797516_._3_._peg_._2486.
- 3 Isopentenyldiphosphate + Farnesyldiphosphate => 3 PPi + 3 H+ + all-trans-Hexaprenyl diphosphate in the cytosol. (2E,6E)-farnesyl-diphosphate:isopentenyl-diphosphate farnesyltranstransferase (adding 3 isopentenyl units) (EC 2.5.1.83), no gene assigned.
- 2 NAD + CoA + Mevalonic acid <=> 2 NADH + 2 H+ + HMG-CoA in the cytosol. (R)-Mevalonate:NAD+ oxidoreductase (CoA-acetylating) (EC 1.1.1.88), encoded by 797516_._3_._peg_._2245.

Genes: 797516_._3_._peg_._1418, 797516_._3_._peg_._2235, 797516_._3_._peg_._1420, 797516_._3_._peg_._1421, 797516_._3_._peg_._1990, 797516_._3_._peg_._2245, 797516_._3_._peg_._1496, 797516_._3_._peg_._1419, 797516_._3_._peg_._2486